IEC1907 (opencobra/cobratoolbox): dietary fibers
Organism: Homo sapiens
12 reactions.
The model file names no subsystems; reactions are grouped by the subsystem or pathway that their identifiers have in BiGG, VMH, KEGG or MetaCyc, so a group may be only a fragment of its pathway.

1. binding of betaglucans with glycocholate in the intestinal lumen, reducing serum cholsterol levels. (BGLUGCHe)
   beta-glucans + glycocholate -> beta glucan-glycocholate complex  (compartment u)

2. binding of betaglucans with taurocholate in the intestinal lumen, reducing serum cholsterol levels. (BGLUTCHLe)
   beta-glucans + taurocholic acid -> beta glucan-taurocholic acid complex  (compartment u)

3. binding of betaglucans with taurodeoxycholate in the intestinal lumen, reducing serum cholsterol levels. (BGLUTDECHOe)
   beta-glucans + Taurodeoxycholic acid -> beta glucan-taurodeoxycholic acid complex  (compartment u)

4. binding of guar gums with deoxyxholic acid in the intestinal lumen, reducing serum cholsterol levels. (GUMDCHAe)
   deoxycholic acid + gums -> guar gum-deoxyxholic acid complex  (compartment u)

5. binding of guar gums with glycocholate in the intestinal lumen, reducing serum cholsterol levels. (GUMGCHLe)
   glycocholate + gums -> guar gum-glycocholate complex  (compartment u)

6. binding of guar gums with taurocholate in the intestinal lumen, reducing serum cholsterol levels. (GUMTCHOLe)
   taurocholic acid + gums -> guar gum-taurocholic acid complex  (compartment u)

7. binding of pectins with deoxycholic acid in the intestinal lumen, reducing serum cholsterol levels. (PECDCHe)
   H+ + deoxycholic acid + pectins -> pectin-deoxycholic acid complex  (compartment u)

8. binding of pectins with glycocholate in the intestinal lumen, reducing serum cholsterol levels. (PECGCHLe)
   H+ + glycocholate + pectins -> pectin-glycocholate complex  (compartment u)

9. binding of pectins with taurocholate in the intestinal lumen, reducing serum cholsterol levels. (PECTCHLe)
   H+ + taurocholic acid + pectins -> pectin-taurocholic acid complex  (compartment u)

10. binding of psyllium with glycocholate in the intestinal lumen, reducing serum cholsterol levels. (PSYGCHe)
   glycocholate + psyllium -> psillium-glycocholic acid complex  (compartment u)

11. binding of psyllium with taurocholate in the intestinal lumen, reducing serum cholsterol levels. (PSYTCHe)
   taurocholic acid + psyllium -> psyllium-taurocholic acid complex  (compartment u)

12. binding of psyllium with taurodeoxycholate in the intestinal lumen, reducing serum cholsterol levels. (PSYTDECHe)
   Taurodeoxycholic acid + psyllium -> psyllium-taurodeoxycholic acid complex  (compartment u)